# One carbon pool by folate - Xylella fastidiosa 9a5c
KEGG pathway xfa00670
Organism: Xylella fastidiosa 9a5c (Prokaryotes > Bacteria > other Gammaproteobacteria > Xylella)
Derived from the reference map by orthology, which does not show that the pathway is active here.
Class: Metabolism > Metabolism of cofactors and vitamins

## C1-unit interconversion, prokaryotes (module M00140, partly present)
(1) Tetrahydrofolate <=> 5,10-Methylenetetrahydrofolate. 5,10-Methylenetetrahydrofolate + Glycine + H2O <=> Tetrahydrofolate + L-Serine (R00945, EC 2.1.2.1). Catalysed by glycine hydroxymethyltransferase: XF_0946.
(2) 5,10-Methylenetetrahydrofolate <=> 5,10-Methenyltetrahydrofolate. 5,10-Methylenetetrahydrofolate + NADP+ <=> 5,10-Methenyltetrahydrofolate + NADPH (R01220, EC 1.5.1.5). Catalysed by methylenetetrahydrofolate dehydrogenase (NADP+) / methenyltetrahydrofolate cyclohydrolase: XF_2431.
(3) 5,10-Methenyltetrahydrofolate <=> 10-Formyltetrahydrofolate. 5,10-Methenyltetrahydrofolate + H2O <=> 10-Formyltetrahydrofolate + H+ (R01655, EC 3.5.4.9). Catalysed by methylenetetrahydrofolate dehydrogenase (NADP+) / methenyltetrahydrofolate cyclohydrolase: XF_2431.
(4) 10-Formyltetrahydrofolate <=> Tetrahydrofolate. Reaction R00943. No gene is listed for this step.

## Further reactions
- Tetrahydrofolate <=> 5,10-Methylenetetrahydrofolate. [Protein]-S8-aminomethyldihydrolipoyllysine + Tetrahydrofolate <=> Dihydrolipoylprotein + 5,10-Methylenetetrahydrofolate + Ammonia (R04125, EC 2.1.2.10). Catalysed by glycine cleavage system T protein (aminomethyltransferase): XF_0183.
- 5,10-Methylenetetrahydrofolate <=> Dihydrofolate. dUMP + 5,10-Methylenetetrahydrofolate <=> Dihydrofolate + dTMP (R02101, EC 2.1.1.45). Catalysed by thymidylate synthase: XF_2332.
- Dihydrofolate <=> Tetrahydrofolate. Tetrahydrofolate + NAD+ <=> Dihydrofolate + NADH + H+ (R00936, EC 1.5.1.3). Catalysed by dihydrofolate reductase: XF_2331.
- Dihydrofolate <=> Tetrahydrofolate. Tetrahydrofolate + NADP+ <=> Dihydrofolate + NADPH + H+ (R00939, EC 1.5.1.3). Catalysed by dihydrofolate reductase: XF_2331.
- 5,10-Methylenetetrahydrofolate => 5-Methyltetrahydrofolate. 5-Methyltetrahydrofolate + NAD+ <=> 5,10-Methylenetetrahydrofolate + NADH + H+ (R07168, EC 1.5.1.54). Catalysed by methylenetetrahydrofolate reductase (NADH): XF_1121.
- 5,10-Methenyltetrahydrofolate => Folinic acid. Folinic acid <=> 5,10-Methenyltetrahydrofolate + H2O (R02300, EC 2.1.2.10). Catalysed by glycine cleavage system T protein (aminomethyltransferase): XF_0183.
- Folinic acid => 5,10-Methenyltetrahydrofolate. ATP + Folinic acid + H+ <=> ADP + Orthophosphate + 5,10-Methenyltetrahydrofolate (R02301, EC 6.3.3.2). Catalysed by 5-formyltetrahydrofolate cyclo-ligase: XF_2013.
- 5,10-Methenyltetrahydrofolate => Tetrahydrofolate. 5'-Phosphoribosylglycinamide + 5,10-Methenyltetrahydrofolate + H2O <=> 5'-Phosphoribosyl-N-formylglycinamide + Tetrahydrofolate (R04326, EC 2.1.2.2). Catalysed by phosphoribosylglycinamide formyltransferase 1: XF_0585.
- 10-Formyltetrahydrofolate => Tetrahydrofolate. 10-Formyltetrahydrofolate + H2O <=> Formate + Tetrahydrofolate (R00944, EC 3.5.1.10). Catalysed by formyltetrahydrofolate deformylase: XF_1831.
- 10-Formyltetrahydrofolate => Tetrahydrofolate. L-Methionyl-tRNA + 10-Formyltetrahydrofolate <=> Tetrahydrofolate + N-Formylmethionyl-tRNA (R03940, EC 2.1.2.9). Catalysed by methionyl-tRNA formyltransferase: XF_0927.
- 10-Formyltetrahydrofolate <=> Tetrahydrofolate. 10-Formyltetrahydrofolate + 5'-Phosphoribosylglycinamide <=> Tetrahydrofolate + 5'-Phosphoribosyl-N-formylglycinamide (R04325, EC 2.1.2.2). Catalysed by phosphoribosylglycinamide formyltransferase 1: XF_0585.
- 10-Formyltetrahydrofolate <=> Tetrahydrofolate. 10-Formyltetrahydrofolate + 1-(5'-Phosphoribosyl)-5-amino-4-imidazolecarboxamide <=> Tetrahydrofolate + 1-(5'-Phosphoribosyl)-5-formamido-4-imidazolecarboxamide (R04560, EC 2.1.2.3). Catalysed by phosphoribosylaminoimidazolecarboxamide formyltransferase / IMP cyclohydrolase: XF_1975.
- Folate => Tetrahydrofolate. Tetrahydrofolate + 2 NAD+ <=> Folate + 2 NADH + 2 H+ (R00937, EC 1.5.1.3). Catalysed by dihydrofolate reductase: XF_2331.
- Folate => Tetrahydrofolate. Tetrahydrofolate + 2 NADP+ <=> Folate + 2 NADPH + 2 H+ (R00940, EC 1.5.1.3). Catalysed by dihydrofolate reductase: XF_2331.
- Folate <=> Dihydrofolate. Dihydrofolate + NAD+ <=> Folate + NADH + H+ (R02235, EC 1.5.1.3). Catalysed by dihydrofolate reductase: XF_2331.
- Folate <=> Dihydrofolate. Dihydrofolate + NADP+ <=> Folate + NADPH + H+ (R02236, EC 1.5.1.3). Catalysed by dihydrofolate reductase: XF_2331.

## Modules complete in this genome
- Tetrahydrofolate biosynthesis, GTP => THF (M00126)
- Methionine degradation (M00035)
- Glycine cleavage system (M00621)
